One subsystem of ecModel (SysBioChalmers/EnzymeConstrained_humanModels), a genome-scale metabolic model of Homo sapiens: 332 reactions and 85 genes (part 1 of 2).

1. (arm)
   5-pp-inspP5 + H2O -> pmet_HMR_7654  (nucleus)
   Genes: IP6K2 or PPIP5K2 or PPIP5K1 or IP6K1

2. (No1)
   0.0092593 prot_Q9UHH9 [extracellular] + pmet_HMR_7654 [nucleus] -> H+ [nucleus] + myo-inositol-hexakisphosphate [nucleus] + Pi [nucleus]
   Genes: IP6K2

3. (No2)
   7.3099e-06 prot_O43314 [extracellular] + pmet_HMR_7654 [nucleus] -> H+ [nucleus] + myo-inositol-hexakisphosphate [nucleus] + Pi [nucleus]
   Genes: PPIP5K2

4. (No3)
   7.3099e-06 prot_Q6PFW1 [extracellular] + pmet_HMR_7654 [nucleus] -> H+ [nucleus] + myo-inositol-hexakisphosphate [nucleus] + Pi [nucleus]
   Genes: PPIP5K1

5. (No4)
   0.0092593 prot_Q92551 [extracellular] + pmet_HMR_7654 [nucleus] -> H+ [nucleus] + myo-inositol-hexakisphosphate [nucleus] + Pi [nucleus]
   Genes: IP6K1

6. (No1)
   1D-myo-inositol-1,3,4,6-tetrakisphosphate [nucleus] + ATP [nucleus] + 0.00014119 prot_Q8NFU5 [extracellular] -> 1D-myo-inositol-1,3,4,5,6-pentakisphosphate [nucleus] + ADP [nucleus] + H+ [nucleus]
   Genes: IPMK

7. (arm)
   1D-myo-inositol-bisdiphosphate-tetrakisphosphate + 2 H2O -> pmet_HMR_8836  (nucleus)
   Genes: IP6K2 or PPIP5K2 or PPIP5K1 or IP6K1

8. (No1)
   0.0092593 prot_Q9UHH9 [extracellular] + pmet_HMR_8836 [nucleus] -> 1D-myo-inositol-1,3,4,5,6-pentakisphosphate [nucleus] + Pi [nucleus] + PPi [nucleus]
   Genes: IP6K2

9. (No2)
   7.3099e-06 prot_O43314 [extracellular] + pmet_HMR_8836 [nucleus] -> 1D-myo-inositol-1,3,4,5,6-pentakisphosphate [nucleus] + Pi [nucleus] + PPi [nucleus]
   Genes: PPIP5K2

10. (No3)
   7.3099e-06 prot_Q6PFW1 [extracellular] + pmet_HMR_8836 [nucleus] -> 1D-myo-inositol-1,3,4,5,6-pentakisphosphate [nucleus] + Pi [nucleus] + PPi [nucleus]
   Genes: PPIP5K1

11. (No4)
   0.0092593 prot_Q92551 [extracellular] + pmet_HMR_8836 [nucleus] -> 1D-myo-inositol-1,3,4,5,6-pentakisphosphate [nucleus] + Pi [nucleus] + PPi [nucleus]
   Genes: IP6K1

12. Diphosphoinositol-1, 3, 4, 6-Tetrakisphosphate Diphosphohydrolase, Nucleus (arm)
   1D-myo-inositol-bisdiphosphate-tetrakisphosphate + H2O -> pmet_PMI1346PHn  (nucleus)
   Genes: IP6K2 or IP6K1

13. Diphosphoinositol-1, 3, 4, 6-Tetrakisphosphate Diphosphohydrolase, Nucleus (No1)
   0.0092593 prot_Q9UHH9 [extracellular] + pmet_PMI1346PHn [nucleus] -> 1D-myo-inositol-1,3,4,5,6-pentakisphosphate [nucleus] + H+ [nucleus] + Pi [nucleus]
   Genes: IP6K2

14. Diphosphoinositol-1, 3, 4, 6-Tetrakisphosphate Diphosphohydrolase, Nucleus (No2)
   0.0092593 prot_Q92551 [extracellular] + pmet_PMI1346PHn [nucleus] -> 1D-myo-inositol-1,3,4,5,6-pentakisphosphate [nucleus] + H+ [nucleus] + Pi [nucleus]
   Genes: IP6K1

15. HMR_8801
   1D-myo-inositol-1,3,4-trisphosphate + H2O -> inositol-1,3-bisphosphate + Pi  (cytosol)

16. (No1)
   H2O [cytosol] + inositol-1,3-bisphosphate [cytosol] + 2.8607e-07 prot_Q13496 [extracellular] -> inositol-1-phosphate [cytosol] + Pi [cytosol]
   Genes: MTM1

17. (No1)
   inositol-1-phosphate [cytosol] + 0.00092593 prot_Q9NPH2 [extracellular] -> glucose-6-phosphate [cytosol]
   Genes: ISYNA1

18. (No1)
   glucose-6-phosphate [cytosol] + 0.00092593 prot_Q9NPH2 [extracellular] -> 1D-myo-inositol-3-phosphate [cytosol]
   Genes: ISYNA1

19. (arm)
   1D-myo-inositol-3-phosphate + H2O -> pmet_HMR_6571  (cytosol)
   Genes: BPNT2 or IMPA1 or IMPA2

20. (No1)
   1.712e-05 prot_Q9NX62 [extracellular] + pmet_HMR_6571 [cytosol] -> inositol [cytosol] + Pi [cytosol]
   Genes: BPNT2

21. (No2)
   1.712e-05 prot_P29218 [extracellular] + pmet_HMR_6571 [cytosol] -> inositol [cytosol] + Pi [cytosol]
   Genes: IMPA1

22. (No3)
   1.712e-05 prot_O14732 [extracellular] + pmet_HMR_6571 [cytosol] -> inositol [cytosol] + Pi [cytosol]
   Genes: IMPA2

23. (arm)
   H2O + inositol-1-phosphate -> pmet_HMR_6540  (cytosol)
   Genes: BPNT2 or IMPA1 or IMPA2

24. (No1)
   1.712e-05 prot_Q9NX62 [extracellular] + pmet_HMR_6540 [cytosol] -> inositol [cytosol] + Pi [cytosol]
   Genes: BPNT2

25. (No2)
   pmet_HMR_6540 [cytosol] + 1.712e-05 prot_P29218 [extracellular] -> inositol [cytosol] + Pi [cytosol]
   Genes: IMPA1

26. (No3)
   pmet_HMR_6540 [cytosol] + 1.712e-05 prot_O14732 [extracellular] -> inositol [cytosol] + Pi [cytosol]
   Genes: IMPA2

27. (arm)
   H2O + PI pool -> pmet_HMR_0663  (cytosol)
   Genes: PLCB4 or PLCD4 or PLCG1 or PLCB2 or PLCE1 or PLCB3 or PLCL2 or PLCD3 or PLCD1 or ENSG00000197943

28. (No1)
   pmet_HMR_0663 [cytosol] + 3.2051e-07 prot_Q15147 [extracellular] -> 1,2-diacylglycerol-LD-PI pool [cytosol] + inositol-1-phosphate [cytosol]
   Genes: PLCB4

29. (No2)
   pmet_HMR_0663 [cytosol] + 3.2051e-07 prot_Q9BRC7 [extracellular] -> 1,2-diacylglycerol-LD-PI pool [cytosol] + inositol-1-phosphate [cytosol]
   Genes: PLCD4

30. (No3)
   pmet_HMR_0663 [cytosol] + 3.2051e-07 prot_P19174 [extracellular] -> 1,2-diacylglycerol-LD-PI pool [cytosol] + inositol-1-phosphate [cytosol]
   Genes: PLCG1

31. (No4)
   pmet_HMR_0663 [cytosol] + 3.2051e-07 prot_Q00722 [extracellular] -> 1,2-diacylglycerol-LD-PI pool [cytosol] + inositol-1-phosphate [cytosol]
   Genes: PLCB2

32. (No5)
   pmet_HMR_0663 [cytosol] + 3.2051e-07 prot_Q9P212 [extracellular] -> 1,2-diacylglycerol-LD-PI pool [cytosol] + inositol-1-phosphate [cytosol]
   Genes: PLCE1

33. (No6)
   pmet_HMR_0663 [cytosol] + 3.2051e-07 prot_Q01970 [extracellular] -> 1,2-diacylglycerol-LD-PI pool [cytosol] + inositol-1-phosphate [cytosol]
   Genes: PLCB3

34. (No7)
   pmet_HMR_0663 [cytosol] + 3.2051e-07 prot_Q9UPR0 [extracellular] -> 1,2-diacylglycerol-LD-PI pool [cytosol] + inositol-1-phosphate [cytosol]
   Genes: PLCL2

35. (No8)
   pmet_HMR_0663 [cytosol] + 3.2051e-07 prot_Q8N3E9 [extracellular] -> 1,2-diacylglycerol-LD-PI pool [cytosol] + inositol-1-phosphate [cytosol]
   Genes: PLCD3

36. (No9)
   pmet_HMR_0663 [cytosol] + 3.2051e-07 prot_P51178 [extracellular] -> 1,2-diacylglycerol-LD-PI pool [cytosol] + inositol-1-phosphate [cytosol]
   Genes: PLCD1

37. (No10)
   pmet_HMR_0663 [cytosol] + 3.2051e-07 prot_P16885 [extracellular] -> 1,2-diacylglycerol-LD-PI pool [cytosol] + inositol-1-phosphate [cytosol]
   Genes: ENSG00000197943

38. (No1)
   ATP [cytosol] + PI pool [cytosol] + 0.015035 prot_Q8NEB9 [extracellular] -> 1-phosphatidyl-1D-myo-inositol-3-phosphate [cytosol] + ADP [cytosol] + H+ [cytosol]
   Genes: PIK3C3

39. (arm)
   1-phosphatidyl-1D-myo-inositol-3-phosphate + H2O -> pmet_HMR_6543  (cytosol)
   Genes: MTMR12 or MTM1

40. (No1)
   pmet_HMR_6543 [cytosol] + 2.8607e-07 prot_Q9C0I1 [extracellular] -> PI pool [cytosol] + Pi [cytosol]
   Genes: MTMR12

41. (arm)
   ATP + PI pool -> pmet_HMR_6546  (cytosol)
   Genes: PI4K2B or PI4KB or PI4K2A or PI4KA or ENSG00000281028

42. (No1)
   pmet_HMR_6546 [cytosol] + 0.00010028 prot_Q8TCG2 [extracellular] -> 1-phosphatidyl-1D-myo-inositol-4-phosphate [cytosol] + ADP [cytosol] + H+ [cytosol]
   Genes: PI4K2B

43. (arm)
   1-phosphatidyl-1D-myo-inositol-4-phosphate + H2O -> pmet_HMR_6547  (cytosol)
   Genes: PHPT1 or MTMR1 or MTMR2 or TNS2 or NT5DC3 or FIG4 or NT5C or SGPP1 or CTDSPL2 or MTMR6 or DUSP11 or PTPDC1 or MTMR14 or INPPL1 or PMPCA or INPP5F or NT5M or PLPP6 or SACM1L or MDP1

44. (No1)
   1.5432e-05 prot_Q9NRX4 [extracellular] + pmet_HMR_6547 [cytosol] -> PI pool [cytosol] + Pi [cytosol]
   Genes: PHPT1

45. (arm)
   ATP + PI pool -> pmet_HMR_6579  (cytosol)
   Genes: PIP5K1A or PIP5KL1 or PIP5K1C

46. (No1)
   0.00060106 prot_Q99755 [extracellular] + pmet_HMR_6579 [cytosol] -> 1-phosphatidyl-1D-myo-inositol-5-phosphate [cytosol] + ADP [cytosol]
   Genes: PIP5K1A

47. (arm)
   1-phosphatidyl-1D-myo-inositol-5-phosphate + ATP -> pmet_HMR_6554  (cytosol)
   Genes: PIP4K2A or PIP4K2C or PIP4K2B

48. (No1)
   pmet_HMR_6554 [cytosol] + 0.026455 prot_P48426 [extracellular] -> ADP [cytosol] + phosphatidylinositol-4,5-bisphosphate [cytosol]
   Genes: PIP4K2A

49. (arm)
   H2O + phosphatidylinositol-4,5-bisphosphate -> pmet_HMR_6552  (cytosol)
   Genes: SYNJ2 or OCRL or INPP5E or SYNJ1 or INPP5B

50. (No1)
   pmet_HMR_6552 [cytosol] + 0.00012816 prot_O15056 [extracellular] -> 1-phosphatidyl-1D-myo-inositol-4-phosphate [cytosol] + Pi [cytosol]
   Genes: SYNJ2

51. (No1)
   1-phosphatidyl-1D-myo-inositol-4-phosphate [cytosol] + ATP [cytosol] + 7.7809e-07 prot_O00443 [extracellular] + 7.7809e-07 prot_O00750 [extracellular] -> 1-phosphatidyl-1D-myo-inositol-3,4-bisphosphate [cytosol] + ADP [cytosol] + H+ [cytosol]
   Genes: PIK3C2A and PIK3C2B

52. (arm)
   1-phosphatidyl-1D-myo-inositol-3,4-bisphosphate + H2O -> pmet_HMR_6549  (cytosol)
   Genes: INPP4A or INPP4B

53. (No1)
   pmet_HMR_6549 [cytosol] + 2.8607e-07 prot_Q96PE3 [extracellular] -> 1-phosphatidyl-1D-myo-inositol-3-phosphate [cytosol] + Pi [cytosol]
   Genes: INPP4A

54. (No1)
   1-phosphatidyl-1D-myo-inositol-3-phosphate [cytosol] + ATP [cytosol] + 7.7809e-07 prot_Q9Y2I7 [extracellular] -> 1-phosphatidyl-myo-inositol-3,5-bisphosphate [cytosol] + ADP [cytosol]
   Genes: PIKFYVE

55. (arm)
   1-phosphatidyl-myo-inositol-3,5-bisphosphate + H2O -> pmet_HMR_6545  (cytosol)
   Genes: PHPT1 or MTMR1 or MTMR2 or TNS2 or NT5DC3 or FIG4 or NT5C or SGPP1 or CTDSPL2 or MTMR6 or DUSP11 or PTPDC1 or MTMR14 or INPPL1 or PMPCA or INPP5F or NT5M or PLPP6 or SACM1L or MDP1

56. (No1)
   pmet_HMR_6545 [cytosol] + 1.5432e-05 prot_Q9NRX4 [extracellular] -> 1-phosphatidyl-1D-myo-inositol-3-phosphate [cytosol] + Pi [cytosol]
   Genes: PHPT1

57. (arm)
   1-phosphatidyl-1D-myo-inositol-3-phosphate + ATP -> pmet_HMR_8813  (cytosol)
   Genes: PIP5K1A or PIP5KL1 or PIP5K1C

58. (No1)
   0.00060106 prot_Q99755 [extracellular] + pmet_HMR_8813 [cytosol] -> 1-phosphatidyl-1D-myo-inositol-3,4-bisphosphate [cytosol] + ADP [cytosol] + H+ [cytosol]
   Genes: PIP5K1A

59. (No1)
   1-phosphatidyl-1D-myo-inositol-3,4-bisphosphate [cytosol] + H2O [cytosol] + 1.0767e-06 prot_P60484 [extracellular] -> 1-phosphatidyl-1D-myo-inositol-4-phosphate [cytosol] + Pi [cytosol]
   Genes: PTEN

60. (arm)
   1-phosphatidyl-1D-myo-inositol-4-phosphate + ATP -> pmet_HMR_6551  (cytosol)
   Genes: PIP5K1A or PIP5KL1 or PIP5K1C

61. (No1)
   pmet_HMR_6551 [cytosol] + 0.00060106 prot_Q99755 [extracellular] -> ADP [cytosol] + H+ [cytosol] + phosphatidylinositol-4,5-bisphosphate [cytosol]
   Genes: PIP5K1A

62. (arm)
   H2O + phosphatidylinositol-4,5-bisphosphate -> pmet_HMR_6553  (cytosol)
   Genes: PIP4P2 or PIP4P1

63. (No1)
   pmet_HMR_6553 [cytosol] + 2.8607e-07 prot_Q8N4L2 [extracellular] -> 1-phosphatidyl-1D-myo-inositol-5-phosphate [cytosol] + Pi [cytosol]
   Genes: PIP4P2

64. (No1)
   1-phosphatidyl-1D-myo-inositol-5-phosphate [cytosol] + H2O [cytosol] + 1.0767e-06 prot_P60484 [extracellular] -> PI pool [cytosol] + Pi [cytosol]
   Genes: PTEN

65. (arm)
   H2O + PI pool -> pmet_HMR_8832  (cytosol)
   Genes: PLCB4 or PLCD4 or PLCG1 or PLCB2 or PLCE1 or PLCB3 or PLCL2 or PLCD3 or PLCD1 or ENSG00000197943

66. (No1)
   3.2051e-07 prot_Q15147 [extracellular] + pmet_HMR_8832 [cytosol] -> 1,2-diacylglycerol-LD-TAG pool [cytosol] + H+ [cytosol] + inositol-1-phosphate [cytosol]
   Genes: PLCB4

67. (No2)
   3.2051e-07 prot_Q9BRC7 [extracellular] + pmet_HMR_8832 [cytosol] -> 1,2-diacylglycerol-LD-TAG pool [cytosol] + H+ [cytosol] + inositol-1-phosphate [cytosol]
   Genes: PLCD4

68. (No3)
   3.2051e-07 prot_P19174 [extracellular] + pmet_HMR_8832 [cytosol] -> 1,2-diacylglycerol-LD-TAG pool [cytosol] + H+ [cytosol] + inositol-1-phosphate [cytosol]
   Genes: PLCG1

69. (No4)
   3.2051e-07 prot_Q00722 [extracellular] + pmet_HMR_8832 [cytosol] -> 1,2-diacylglycerol-LD-TAG pool [cytosol] + H+ [cytosol] + inositol-1-phosphate [cytosol]
   Genes: PLCB2

70. (No5)
   3.2051e-07 prot_Q9P212 [extracellular] + pmet_HMR_8832 [cytosol] -> 1,2-diacylglycerol-LD-TAG pool [cytosol] + H+ [cytosol] + inositol-1-phosphate [cytosol]
   Genes: PLCE1

71. (No6)
   3.2051e-07 prot_Q01970 [extracellular] + pmet_HMR_8832 [cytosol] -> 1,2-diacylglycerol-LD-TAG pool [cytosol] + H+ [cytosol] + inositol-1-phosphate [cytosol]
   Genes: PLCB3

72. (No7)
   3.2051e-07 prot_Q9UPR0 [extracellular] + pmet_HMR_8832 [cytosol] -> 1,2-diacylglycerol-LD-TAG pool [cytosol] + H+ [cytosol] + inositol-1-phosphate [cytosol]
   Genes: PLCL2

73. (No8)
   3.2051e-07 prot_Q8N3E9 [extracellular] + pmet_HMR_8832 [cytosol] -> 1,2-diacylglycerol-LD-TAG pool [cytosol] + H+ [cytosol] + inositol-1-phosphate [cytosol]
   Genes: PLCD3

74. (No9)
   3.2051e-07 prot_P51178 [extracellular] + pmet_HMR_8832 [cytosol] -> 1,2-diacylglycerol-LD-TAG pool [cytosol] + H+ [cytosol] + inositol-1-phosphate [cytosol]
   Genes: PLCD1

75. (No10)
   3.2051e-07 prot_P16885 [extracellular] + pmet_HMR_8832 [cytosol] -> 1,2-diacylglycerol-LD-TAG pool [cytosol] + H+ [cytosol] + inositol-1-phosphate [cytosol]
   Genes: ENSG00000197943

76. (No1)
   1-phosphatidyl-1D-myo-inositol-5-phosphate [cytosol] + ATP [cytosol] + 0.015035 prot_Q8NEB9 [extracellular] -> 1-phosphatidyl-myo-inositol-3,5-bisphosphate [cytosol] + ADP [cytosol] + H+ [cytosol]
   Genes: PIK3C3

77. (No1)
   1-phosphatidyl-1D-myo-inositol-5-phosphate [cytosol] + ATP [cytosol] + 0.015035 prot_Q8NEB9 [extracellular] -> ADP [cytosol] + H+ [cytosol] + phosphatidylinositol-3,5-bisphosphate [cytosol]
   Genes: PIK3C3

78. (arm)
   H2O + phosphatidylinositol-3,5-bisphosphate -> pmet_HMR_6591  (cytosol)
   Genes: PHPT1 or MTMR1 or MTMR2 or TNS2 or NT5DC3 or FIG4 or NT5C or SGPP1 or CTDSPL2 or MTMR6 or DUSP11 or PTPDC1 or MTMR14 or INPPL1 or PMPCA or INPP5F or NT5M or PLPP6 or SACM1L or MDP1

79. (No1)
   1.5432e-05 prot_Q9NRX4 [extracellular] + pmet_HMR_6591 [cytosol] -> 1-phosphatidyl-1D-myo-inositol-5-phosphate [cytosol] + Pi [cytosol]
   Genes: PHPT1

80. (No2)
   2.8607e-07 prot_Q13613 [extracellular] + pmet_HMR_6591 [cytosol] -> 1-phosphatidyl-1D-myo-inositol-5-phosphate [cytosol] + Pi [cytosol]
   Genes: MTMR1

81. (No3)
   2.8607e-07 prot_Q13614 [extracellular] + pmet_HMR_6591 [cytosol] -> 1-phosphatidyl-1D-myo-inositol-5-phosphate [cytosol] + Pi [cytosol]
   Genes: MTMR2

82. (No4)
   2.8607e-07 prot_Q63HR2 [extracellular] + pmet_HMR_6591 [cytosol] -> 1-phosphatidyl-1D-myo-inositol-5-phosphate [cytosol] + Pi [cytosol]
   Genes: TNS2

83. (No5)
   2.8607e-07 prot_Q86UY8 [extracellular] + pmet_HMR_6591 [cytosol] -> 1-phosphatidyl-1D-myo-inositol-5-phosphate [cytosol] + Pi [cytosol]
   Genes: NT5DC3

84. (No6)
   2.8607e-07 prot_Q92562 [extracellular] + pmet_HMR_6591 [cytosol] -> 1-phosphatidyl-1D-myo-inositol-5-phosphate [cytosol] + Pi [cytosol]
   Genes: FIG4

85. (No7)
   2.8607e-07 prot_Q8TCD5 [extracellular] + pmet_HMR_6591 [cytosol] -> 1-phosphatidyl-1D-myo-inositol-5-phosphate [cytosol] + Pi [cytosol]
   Genes: NT5C

86. (No8)
   2.8607e-07 prot_Q9BX95 [extracellular] + pmet_HMR_6591 [cytosol] -> 1-phosphatidyl-1D-myo-inositol-5-phosphate [cytosol] + Pi [cytosol]
   Genes: SGPP1

87. (No9)
   2.8607e-07 prot_Q05D32 [extracellular] + pmet_HMR_6591 [cytosol] -> 1-phosphatidyl-1D-myo-inositol-5-phosphate [cytosol] + Pi [cytosol]
   Genes: CTDSPL2

88. (No10)
   2.8607e-07 prot_Q9Y217 [extracellular] + pmet_HMR_6591 [cytosol] -> 1-phosphatidyl-1D-myo-inositol-5-phosphate [cytosol] + Pi [cytosol]
   Genes: MTMR6

89. (No11)
   2.8607e-07 prot_O75319 [extracellular] + pmet_HMR_6591 [cytosol] -> 1-phosphatidyl-1D-myo-inositol-5-phosphate [cytosol] + Pi [cytosol]
   Genes: DUSP11

90. (No12)
   2.8607e-07 prot_A2A3K4 [extracellular] + pmet_HMR_6591 [cytosol] -> 1-phosphatidyl-1D-myo-inositol-5-phosphate [cytosol] + Pi [cytosol]
   Genes: PTPDC1

91. (No13)
   2.8607e-07 prot_Q8NCE2 [extracellular] + pmet_HMR_6591 [cytosol] -> 1-phosphatidyl-1D-myo-inositol-5-phosphate [cytosol] + Pi [cytosol]
   Genes: MTMR14

92. (No14)
   2.8607e-07 prot_O15357 [extracellular] + pmet_HMR_6591 [cytosol] -> 1-phosphatidyl-1D-myo-inositol-5-phosphate [cytosol] + Pi [cytosol]
   Genes: INPPL1

93. (No15)
   0.00019841 prot_Q10713 [extracellular] + pmet_HMR_6591 [cytosol] -> 1-phosphatidyl-1D-myo-inositol-5-phosphate [cytosol] + Pi [cytosol]
   Genes: PMPCA

94. (No16)
   1.712e-05 prot_Q9Y2H2 [extracellular] + pmet_HMR_6591 [cytosol] -> 1-phosphatidyl-1D-myo-inositol-5-phosphate [cytosol] + Pi [cytosol]
   Genes: INPP5F

95. (No17)
   2.8607e-07 prot_Q9NPB1 [extracellular] + pmet_HMR_6591 [cytosol] -> 1-phosphatidyl-1D-myo-inositol-5-phosphate [cytosol] + Pi [cytosol]
   Genes: NT5M

96. (No18)
   2.8607e-07 prot_Q8IY26 [extracellular] + pmet_HMR_6591 [cytosol] -> 1-phosphatidyl-1D-myo-inositol-5-phosphate [cytosol] + Pi [cytosol]
   Genes: PLPP6

97. (No19)
   2.8607e-07 prot_Q9NTJ5 [extracellular] + pmet_HMR_6591 [cytosol] -> 1-phosphatidyl-1D-myo-inositol-5-phosphate [cytosol] + Pi [cytosol]
   Genes: SACM1L

98. (No20)
   2.8607e-07 prot_Q86V88 [extracellular] + pmet_HMR_6591 [cytosol] -> 1-phosphatidyl-1D-myo-inositol-5-phosphate [cytosol] + Pi [cytosol]
   Genes: MDP1

99. (arm)
   ATP + phosphatidylinositol-3,5-bisphosphate -> pmet_HMR_6595  (cytosol)
   Genes: PIP5K1A or PIP5KL1 or PIP5K1C

100. (No1)
   0.00060106 prot_Q99755 [extracellular] + pmet_HMR_6595 [cytosol] -> ADP [cytosol] + H+ [cytosol] + phosphatidylinositol-3,4,5-trisphosphate [cytosol]
   Genes: PIP5K1A

101. (No1)
   H2O [cytosol] + phosphatidylinositol-3,4,5-trisphosphate [cytosol] + 1.0767e-06 prot_P60484 [extracellular] -> phosphatidylinositol-4,5-bisphosphate [cytosol] + Pi [cytosol]
   Genes: PTEN

102. (arm)
   ATP + phosphatidylinositol-4,5-bisphosphate -> pmet_HMR_6555  (cytosol)
   Genes: (PIK3CA and PIK3R1) or PIK3CB or PIK3R2 or PIK3R3 or PIK3CD or PIK3R6

103. (No1)
   pmet_HMR_6555 [cytosol] + 1.7361 prot_P27986 [extracellular] + 1.7361 prot_P42336 [extracellular] -> ADP [cytosol] + H+ [cytosol] + phosphatidylinositol-3,4,5-trisphosphate [cytosol]
   Genes: PIK3CA and PIK3R1

104. (arm)
   H2O + phosphatidylinositol-3,4,5-trisphosphate -> pmet_HMR_6557  (cytosol)
   Genes: PHPT1 or MTMR1 or MTMR2 or TNS2 or NT5DC3 or FIG4 or NT5C or SGPP1 or CTDSPL2 or MTMR6 or DUSP11 or PTPDC1 or MTMR14 or INPPL1 or PMPCA or INPP5F or NT5M or PLPP6 or SACM1L or MDP1

105. (No1)
   1.5432e-05 prot_Q9NRX4 [extracellular] + pmet_HMR_6557 [cytosol] -> 1-phosphatidyl-1D-myo-inositol-3,4-bisphosphate [cytosol] + Pi [cytosol]
   Genes: PHPT1

106. (arm)
   1-phosphatidyl-1D-myo-inositol-3,4-bisphosphate + ATP -> pmet_HMR_6592  (cytosol)
   Genes: PIP5K1A or PIP5KL1 or PIP5K1C

107. (No1)
   0.00060106 prot_Q99755 [extracellular] + pmet_HMR_6592 [cytosol] -> ADP [cytosol] + H+ [cytosol] + phosphatidylinositol-3,4,5-trisphosphate [cytosol]
   Genes: PIP5K1A

108. (No1)
   H2O [cytosol] + phosphatidylinositol-3,4,5-trisphosphate [cytosol] + 1.0767e-06 prot_P60484 [extracellular] -> phosphatidylinositol-3,5-bisphosphate [cytosol] + Pi [cytosol]
   Genes: PTEN

109. (No2)
   0.00060106 prot_Q5T9C9 [extracellular] + pmet_HMR_6592 [cytosol] -> ADP [cytosol] + H+ [cytosol] + phosphatidylinositol-3,4,5-trisphosphate [cytosol]
   Genes: PIP5KL1

110. (No3)
   0.00060106 prot_O60331 [extracellular] + pmet_HMR_6592 [cytosol] -> ADP [cytosol] + H+ [cytosol] + phosphatidylinositol-3,4,5-trisphosphate [cytosol]
   Genes: PIP5K1C

111. (No2)
   2.8607e-07 prot_Q13613 [extracellular] + pmet_HMR_6557 [cytosol] -> 1-phosphatidyl-1D-myo-inositol-3,4-bisphosphate [cytosol] + Pi [cytosol]
   Genes: MTMR1

112. (No3)
   2.8607e-07 prot_Q13614 [extracellular] + pmet_HMR_6557 [cytosol] -> 1-phosphatidyl-1D-myo-inositol-3,4-bisphosphate [cytosol] + Pi [cytosol]
   Genes: MTMR2

113. (No4)
   2.8607e-07 prot_Q63HR2 [extracellular] + pmet_HMR_6557 [cytosol] -> 1-phosphatidyl-1D-myo-inositol-3,4-bisphosphate [cytosol] + Pi [cytosol]
   Genes: TNS2

114. (No5)
   2.8607e-07 prot_Q86UY8 [extracellular] + pmet_HMR_6557 [cytosol] -> 1-phosphatidyl-1D-myo-inositol-3,4-bisphosphate [cytosol] + Pi [cytosol]
   Genes: NT5DC3

115. (No6)
   2.8607e-07 prot_Q92562 [extracellular] + pmet_HMR_6557 [cytosol] -> 1-phosphatidyl-1D-myo-inositol-3,4-bisphosphate [cytosol] + Pi [cytosol]
   Genes: FIG4

116. (No7)
   2.8607e-07 prot_Q8TCD5 [extracellular] + pmet_HMR_6557 [cytosol] -> 1-phosphatidyl-1D-myo-inositol-3,4-bisphosphate [cytosol] + Pi [cytosol]
   Genes: NT5C

117. (No8)
   2.8607e-07 prot_Q9BX95 [extracellular] + pmet_HMR_6557 [cytosol] -> 1-phosphatidyl-1D-myo-inositol-3,4-bisphosphate [cytosol] + Pi [cytosol]
   Genes: SGPP1

118. (No9)
   2.8607e-07 prot_Q05D32 [extracellular] + pmet_HMR_6557 [cytosol] -> 1-phosphatidyl-1D-myo-inositol-3,4-bisphosphate [cytosol] + Pi [cytosol]
   Genes: CTDSPL2

119. (No10)
   2.8607e-07 prot_Q9Y217 [extracellular] + pmet_HMR_6557 [cytosol] -> 1-phosphatidyl-1D-myo-inositol-3,4-bisphosphate [cytosol] + Pi [cytosol]
   Genes: MTMR6

120. (No11)
   2.8607e-07 prot_O75319 [extracellular] + pmet_HMR_6557 [cytosol] -> 1-phosphatidyl-1D-myo-inositol-3,4-bisphosphate [cytosol] + Pi [cytosol]
   Genes: DUSP11

121. (No12)
   2.8607e-07 prot_A2A3K4 [extracellular] + pmet_HMR_6557 [cytosol] -> 1-phosphatidyl-1D-myo-inositol-3,4-bisphosphate [cytosol] + Pi [cytosol]
   Genes: PTPDC1

122. (No13)
   2.8607e-07 prot_Q8NCE2 [extracellular] + pmet_HMR_6557 [cytosol] -> 1-phosphatidyl-1D-myo-inositol-3,4-bisphosphate [cytosol] + Pi [cytosol]
   Genes: MTMR14

123. (No14)
   2.8607e-07 prot_O15357 [extracellular] + pmet_HMR_6557 [cytosol] -> 1-phosphatidyl-1D-myo-inositol-3,4-bisphosphate [cytosol] + Pi [cytosol]
   Genes: INPPL1

124. (No15)
   0.00019841 prot_Q10713 [extracellular] + pmet_HMR_6557 [cytosol] -> 1-phosphatidyl-1D-myo-inositol-3,4-bisphosphate [cytosol] + Pi [cytosol]
   Genes: PMPCA

125. (No16)
   1.712e-05 prot_Q9Y2H2 [extracellular] + pmet_HMR_6557 [cytosol] -> 1-phosphatidyl-1D-myo-inositol-3,4-bisphosphate [cytosol] + Pi [cytosol]
   Genes: INPP5F

126. (No17)
   2.8607e-07 prot_Q9NPB1 [extracellular] + pmet_HMR_6557 [cytosol] -> 1-phosphatidyl-1D-myo-inositol-3,4-bisphosphate [cytosol] + Pi [cytosol]
   Genes: NT5M

127. (No18)
   2.8607e-07 prot_Q8IY26 [extracellular] + pmet_HMR_6557 [cytosol] -> 1-phosphatidyl-1D-myo-inositol-3,4-bisphosphate [cytosol] + Pi [cytosol]
   Genes: PLPP6

128. (No19)
   2.8607e-07 prot_Q9NTJ5 [extracellular] + pmet_HMR_6557 [cytosol] -> 1-phosphatidyl-1D-myo-inositol-3,4-bisphosphate [cytosol] + Pi [cytosol]
   Genes: SACM1L

129. (No20)
   2.8607e-07 prot_Q86V88 [extracellular] + pmet_HMR_6557 [cytosol] -> 1-phosphatidyl-1D-myo-inositol-3,4-bisphosphate [cytosol] + Pi [cytosol]
   Genes: MDP1

130. (No2)
   pmet_HMR_6555 [cytosol] + 7.7809e-07 prot_P42338 [extracellular] -> ADP [cytosol] + H+ [cytosol] + phosphatidylinositol-3,4,5-trisphosphate [cytosol]
   Genes: PIK3CB

131. (No3)
   pmet_HMR_6555 [cytosol] + 1.7361 prot_O00459 [extracellular] -> ADP [cytosol] + H+ [cytosol] + phosphatidylinositol-3,4,5-trisphosphate [cytosol]
   Genes: PIK3R2

132. (No4)
   pmet_HMR_6555 [cytosol] + 1.7361 prot_Q92569 [extracellular] -> ADP [cytosol] + H+ [cytosol] + phosphatidylinositol-3,4,5-trisphosphate [cytosol]
   Genes: PIK3R3

133. (No5)
   pmet_HMR_6555 [cytosol] + 7.7809e-07 prot_O00329 [extracellular] -> ADP [cytosol] + H+ [cytosol] + phosphatidylinositol-3,4,5-trisphosphate [cytosol]
   Genes: PIK3CD

134. (No6)
   pmet_HMR_6555 [cytosol] + 1.7361 prot_Q5UE93 [extracellular] -> ADP [cytosol] + H+ [cytosol] + phosphatidylinositol-3,4,5-trisphosphate [cytosol]
   Genes: PIK3R6

135. (arm)
   H2O + phosphatidylinositol-4,5-bisphosphate -> pmet_HMR_6559  (cytosol)
   Genes: PLCB4 or PLCD4 or PLCG1 or PLCB2 or PLCE1 or PLCB3 or PLCL2 or PLCD3 or PLCD1 or ENSG00000197943

136. (No1)
   3.2051e-07 prot_Q15147 [extracellular] + pmet_HMR_6559 [cytosol] -> 1,2-diacylglycerol-LD-TAG pool [cytosol] + D-myo-inositol-1,4,5-trisphosphate [cytosol] + H+ [cytosol]
   Genes: PLCB4

137. (arm)
   D-myo-inositol-1,4,5-trisphosphate + H2O -> pmet_HMR_6560  (cytosol)
   Genes: INPP5A or INPP5K

138. (No1)
   pmet_HMR_6560 [cytosol] + 9.6848e-07 prot_Q14642 [extracellular] -> 1D-myo-inositol-1,4-bisphosphate [cytosol] + Pi [cytosol]
   Genes: INPP5A

139. (No1)
   1D-myo-inositol-1,4-bisphosphate [cytosol] + H2O [cytosol] + 3.0547e-05 prot_P49441 [extracellular] -> 1D-myo-inositol-4-phosphate [cytosol] + Pi [cytosol]
   Genes: INPP1

140. (arm)
   1D-myo-inositol-4-phosphate + H2O -> pmet_HMR_6562  (cytosol)
   Genes: BPNT2 or IMPA1 or IMPA2

141. (No1)
   1.712e-05 prot_Q9NX62 [extracellular] + pmet_HMR_6562 [cytosol] -> inositol [cytosol] + Pi [cytosol]
   Genes: BPNT2

142. (No2)
   1.712e-05 prot_P29218 [extracellular] + pmet_HMR_6562 [cytosol] -> inositol [cytosol] + Pi [cytosol]
   Genes: IMPA1

143. (No3)
   1.712e-05 prot_O14732 [extracellular] + pmet_HMR_6562 [cytosol] -> inositol [cytosol] + Pi [cytosol]
   Genes: IMPA2

144. (No2)
   pmet_HMR_6560 [cytosol] + 9.6848e-07 prot_Q9BT40 [extracellular] -> 1D-myo-inositol-1,4-bisphosphate [cytosol] + Pi [cytosol]
   Genes: INPP5K

145. (arm)
   ATP + D-myo-inositol-1,4,5-trisphosphate -> pmet_HMR_6563  (cytosol)
   Genes: ITPKC or ITPKA or ITPKB

146. (No1)
   pmet_HMR_6563 [cytosol] + 0.00025253 prot_Q96DU7 [extracellular] -> 1D-myo-inositol-1,3,4,5-tetrakisphosphate [cytosol] + ADP [cytosol] + H+ [cytosol]
   Genes: ITPKC

147. (No1)
   1D-myo-inositol-1,3,4,5-tetrakisphosphate [cytosol] + H2O [cytosol] + 0.026455 prot_Q9UNW1 [extracellular] -> D-myo-inositol-1,4,5-trisphosphate [cytosol] + Pi [cytosol]
   Genes: MINPP1

148. (No1)
   ATP [cytosol] + D-myo-inositol-1,4,5-trisphosphate [cytosol] + 0.00014119 prot_Q8NFU5 [extracellular] -> 1D-myo-inositol-1,4,5,6-tetrakisphosphate [cytosol] + ADP [cytosol] + H+ [cytosol]
   Genes: IPMK

149. (No1)
   1D-myo-inositol-1,4,5,6-tetrakisphosphate [cytosol] + ATP [cytosol] + 0.00014119 prot_Q8NFU5 [extracellular] -> 1D-myo-inositol-1,3,4,5,6-pentakisphosphate [cytosol] + ADP [cytosol] + H+ [cytosol]
   Genes: IPMK

150. (No1)
   1D-myo-inositol-1,3,4,5,6-pentakisphosphate [cytosol] + ADP [cytosol] + H+ [cytosol] + 1.3889e-05 prot_Q13572 [extracellular] -> 1D-myo-inositol-3,4,5,6-tetrakisphosphate [cytosol] + ATP [cytosol]
   Genes: ITPK1

151. (reversible) (No1)
   1D-myo-inositol-3,4,5,6-tetrakisphosphate [cytosol] + ATP [cytosol] + 1.3889e-05 prot_Q13572 [extracellular] -> 1D-myo-inositol-1,3,4,5,6-pentakisphosphate [cytosol] + ADP [cytosol] + H+ [cytosol]
   Genes: ITPK1

152. (No1)
   1D-myo-inositol-1,3,4,5,6-pentakisphosphate [cytosol] + ATP [cytosol] + 0.00037844 prot_Q9H8X2 [extracellular] -> ADP [cytosol] + H+ [cytosol] + myo-inositol-hexakisphosphate [cytosol]
   Genes: IPPK

153. (arm)
   ATP + myo-inositol-hexakisphosphate -> pmet_HMR_7652  (cytosol)
   Genes: IP6K2 or PPIP5K2 or PPIP5K1 or IP6K1

154. (No1)
   pmet_HMR_7652 [cytosol] + 0.0092593 prot_Q9UHH9 [extracellular] -> 5-pp-inspP5 [cytosol] + ADP [cytosol]
   Genes: IP6K2

155. (arm)
   5-pp-inspP5 + H2O -> pmet_HMR_7655  (cytosol)
   Genes: NUDT4 or NUDT11 or NUDT3

156. (No1)
   pmet_HMR_7655 [cytosol] + 1.1574e-06 prot_Q9NZJ9 [extracellular] -> H+ [cytosol] + myo-inositol-hexakisphosphate [cytosol] + Pi [cytosol]
   Genes: NUDT4

157. (No2)
   pmet_HMR_7655 [cytosol] + 0.00034722 prot_Q96G61 [extracellular] -> H+ [cytosol] + myo-inositol-hexakisphosphate [cytosol] + Pi [cytosol]
   Genes: NUDT11

158. (No3)
   pmet_HMR_7655 [cytosol] + 1.1574e-06 prot_O95989 [extracellular] -> H+ [cytosol] + myo-inositol-hexakisphosphate [cytosol] + Pi [cytosol]
   Genes: NUDT3

159. (arm)
   5-pp-inspP5 + ATP -> pmet_HMR_7656  (cytosol)
   Genes: PPIP5K2 or PPIP5K1

160. (No1)
   7.3099e-06 prot_O43314 [extracellular] + pmet_HMR_7656 [cytosol] -> 1D-myo-inositol-bisdiphosphate-tetrakisphosphate [cytosol] + ADP [cytosol]
   Genes: PPIP5K2

161. (arm)
   1D-myo-inositol-bisdiphosphate-tetrakisphosphate + 2 H2O -> pmet_HMR_8835  (cytosol)
   Genes: IP6K2 or PPIP5K2 or PPIP5K1 or IP6K1

162. (No1)
   0.0092593 prot_Q9UHH9 [extracellular] + pmet_HMR_8835 [cytosol] -> 1D-myo-inositol-1,3,4,5,6-pentakisphosphate [cytosol] + Pi [cytosol] + PPi [cytosol]
   Genes: IP6K2

163. (No2)
   7.3099e-06 prot_O43314 [extracellular] + pmet_HMR_8835 [cytosol] -> 1D-myo-inositol-1,3,4,5,6-pentakisphosphate [cytosol] + Pi [cytosol] + PPi [cytosol]
   Genes: PPIP5K2

164. (No3)
   7.3099e-06 prot_Q6PFW1 [extracellular] + pmet_HMR_8835 [cytosol] -> 1D-myo-inositol-1,3,4,5,6-pentakisphosphate [cytosol] + Pi [cytosol] + PPi [cytosol]
   Genes: PPIP5K1

165. (No4)
   0.0092593 prot_Q92551 [extracellular] + pmet_HMR_8835 [cytosol] -> 1D-myo-inositol-1,3,4,5,6-pentakisphosphate [cytosol] + Pi [cytosol] + PPi [cytosol]
   Genes: IP6K1

166. Diphosphoinositol-1, 3, 4, 6-Tetrakisphosphate Diphosphohydrolase (No1)
   1D-myo-inositol-bisdiphosphate-tetrakisphosphate [cytosol] + H2O [cytosol] + 0.0092593 prot_Q92551 [extracellular] -> 1D-myo-inositol-1,3,4,5,6-pentakisphosphate [cytosol] + H+ [cytosol] + Pi [cytosol]
   Genes: IP6K1

167. (No2)
   7.3099e-06 prot_Q6PFW1 [extracellular] + pmet_HMR_7656 [cytosol] -> 1D-myo-inositol-bisdiphosphate-tetrakisphosphate [cytosol] + ADP [cytosol]
   Genes: PPIP5K1

Subsystem: Inositol phosphate metabolism